One subsystem of KBase model GCF_000011245.1, a genome-scale metabolic model of Oceanobacillus iheyensis HTE831: 8 reactions and 10 genes.
The model file names no subsystems; reactions are grouped by the subsystem or pathway that their identifiers have in BiGG, VMH, KEGG or MetaCyc, so a group may be only a fragment of its pathway.

1. hydrogenase (ubiquinone-8: 2 protons), EC 1.18.99.1
   2 H+ [cytosol] + H2 [cytosol] + Ubiquinone-8 [cytosol] => 2 H+ [extracellular space] + Ubiquinol-8 [cytosol]
   Genes: OB_RS05590

2. succinate dehyrdogenase
   FADH2 + Ubiquinone-8 => FAD + H+ + Ubiquinol-8  (cytosol)
   Genes: (OB_RS10875 and OB_RS10880) or OB_RS10885

3. quinone reductase, EC 1.6.5.2, 1.6.5.3
   NADH + H+ + 2-Demethylmenaquinone 8 => NAD + 2-Demethylmenaquinol 8  (cytosol)
   Genes: OB_RS12080 and OB_RS07135 and OB_RS15890

4. lactate oxidation, EC 1.1.2.3
   L-Lactate + Ubiquinone-8 => Pyruvate + Ubiquinol-8  (cytosol)
   Genes: OB_RS16705

5. NADH dehydrogenase (menaquinone-8 & 0 protons), EC 1.6.5.3
   NADH + H+ + Menaquinone 8 => NAD + Menaquinol 8  (cytosol)
   Genes: OB_RS12080 and OB_RS07135 and OB_RS15890

6. cytochrome oxidase bd (menaquinol-8: 2 protons)
   0.5 O2 [cytosol] + 2 H+ [cytosol] + Menaquinol 8 [cytosol] => H2O [cytosol] + 2 H+ [extracellular space] + Menaquinone 8 [cytosol]
   Genes: OB_RS05590 or OB_RS05585 or OB_RS10885

7. glycerol-3-phosphate dehydrogenase (menaquinone-8), EC 1.1.99.5
   Glycerol-3-phosphate + Menaquinone 8 => Glycerone-phosphate + Menaquinol 8  (cytosol)
   Genes: OB_RS12690

8. L-Lactate dehydrogenase (menaquinone), EC 1.1.2.3
   L-Lactate + Menaquinone 8 => Pyruvate + Menaquinol 8  (cytosol)
   Genes: OB_RS16705

Subsystem: Oxidative Phosphorylation